HepG2model_modified (SysBioChalmers/EnzymeConstrained_humanModels): Glucocorticoid biosynthesis
Organism: an organism or community that the file does not name
3 reactions and 3 genes.

- H+ + NADPH + O2 + progesterone => 17alpha-hydroxyprogesterone + H2O + NADP+ in the cytosol. Steroid 17Alpha-Monooxygenase (EC 1.14.99.9), encoded by CYP17A1.
- 17alpha-hydroxyprogesterone + H+ + NADPH + O2 => 4-androstene-3,17-dione + acetate + H2O + NADP+ in the cytosol. HMR_1985 (EC 1.14.99.-), encoded by CYP17A1 or BCO2.
- 17alpha-hydroxyprogesterone + H+ + NADPH + O2 => 11-deoxycortisol + H2O + NADP+ in the cytosol. Steroid 21-Monooxygenase (EC 1.14.99.10), encoded by CYP21A2.

Genes: CYP17A1, BCO2, CYP21A2